One subsystem of AGORA2 Escherichia coli FVEC1412, a genome-scale metabolic model of Escherichia coli FVEC1412, version 2.01: 1155 reactions (part 1 of 5).

1. 1,5-Diaminopentane diffusion extracellular to periplasm
   1,5-Diaminopentane [extracellular space] <-> 1,5-Diaminopentane [periplasm]

2. Lysine/Cadaverine antiporter, periplasmatic
   1,5-Diaminopentane [cytosol] + H+ [periplasm] + L-lysine [periplasm] <-> 1,5-Diaminopentane [periplasm] + H+ [cytosol] + L-lysine [cytosol]

3. L-lysine reversible transport via proton symport, periplasmatic
   H+ [periplasm] + L-lysine [periplasm] <-> H+ [cytosol] + L-lysine [cytosol]

4. L-lysine transport out via proton antiport (cytoplasm to extracellular), periplasmatic
   H+ [periplasm] + L-lysine [cytosol] -> H+ [cytosol] + L-lysine [periplasm]

5. L-lysine diffusion extracellular to periplasm
   L-lysine [extracellular space] <-> L-lysine [periplasm]

6. 1,5-Diaminopentane (cadaverine) export, periplasmatic
   1,5-Diaminopentane [cytosol] -> 1,5-Diaminopentane [periplasm]

7. 1-hydroxy S-ibuprofen-glucuronide diffusion extracellular to periplasm
   1-hydroxy S-ibuprofen-glucuronide [extracellular space] <-> 1-hydroxy S-ibuprofen-glucuronide [periplasm]

8. Glucuronate transport in via proton symport (in),1-hydroxy S-ibuprofen-glucuronide, periplasmatic
   1-hydroxy S-ibuprofen-glucuronide [periplasm] + H+ [periplasm] -> 1-hydroxy S-ibuprofen-glucuronide [cytosol] + H+ [cytosol]

9. beta-glucuronidase reaction product export,1-hydroxy S-ibuprofen, periplasmatic
   1-hydroxy S-ibuprofen [cytosol] -> 1-hydroxy S-ibuprofen [periplasm]

10. 1-hydroxy S-ibuprofen diffusion extracellular to periplasm
   1-hydroxy S-ibuprofen [extracellular space] <-> 1-hydroxy S-ibuprofen [periplasm]

11. 1-OH-midazolam-glucuronide diffusion extracellular to periplasm
   1-OH-midazolam-glucuronide [extracellular space] <-> 1-OH-midazolam-glucuronide [periplasm]

12. Glucuronate transport in via proton symport 1-OH-midazolam-glucuronide, periplasmatic
   1-OH-midazolam-glucuronide [periplasm] + H+ [periplasm] -> 1-OH-midazolam-glucuronide [cytosol] + H+ [cytosol]

13. beta-glucuronidase reaction product export 1-OH-midazolam, periplasmatic
   1-OH-midazolam [cytosol] -> 1-OH-midazolam [periplasm]

14. 1-OH-midazolam diffusion extracellular to periplasm
   1-OH-midazolam [extracellular space] <-> 1-OH-midazolam [periplasm]

15. 2-Dehydro-3-deoxy-D-gluconate diffusion extracellular to periplasm
   2-Dehydro-3-deoxy-D-gluconate [extracellular space] <-> 2-Dehydro-3-deoxy-D-gluconate [periplasm]

16. 2-dehydro-3-deoxy-D-gluconate transport via proton symport, reversible, periplasmatic
   2-Dehydro-3-deoxy-D-gluconate [periplasm] + H+ [periplasm] <-> 2-Dehydro-3-deoxy-D-gluconate [cytosol] + H+ [cytosol]

17. 2-Demethylmenaquinone 8 diffusion extracellular to periplasm
   2-Demethylmenaquinone 8 [extracellular space] <-> 2-Demethylmenaquinone 8 [periplasm]

18. 2-Demethylmenaquinone 8 uptake via ABC transporter, periplasmatic
   2-Demethylmenaquinone 8 [periplasm] + ATP [cytosol] + H2O [cytosol] -> 2-Demethylmenaquinone 8 [cytosol] + ADP [cytosol] + H+ [cytosol] + phosphate [cytosol]

19. 2-hydroxy-atorvastatin-acyl-glucuronide diffusion extracellular to periplasm
   2-hydroxy-atorvastatin-acyl-glucuronide [extracellular space] <-> 2-hydroxy-atorvastatin-acyl-glucuronide [periplasm]

20. Glucuronate transport in via proton symport 2-hydroxy-atorvastatin-acyl-glucuronide, periplasmatic
   2-hydroxy-atorvastatin-acyl-glucuronide [periplasm] + H+ [periplasm] -> 2-hydroxy-atorvastatin-acyl-glucuronide [cytosol] + H+ [cytosol]

21. beta-glucuronidase reaction product export 2-hydroxy-atorvastatin-acid / ortho-hydroxy-atorvastatin acid, periplasmatic
   2-hydroxy-atorvastatin-acid / ortho-hydroxy-atorvastatin acid [cytosol] -> 2-hydroxy-atorvastatin-acid / ortho-hydroxy-atorvastatin acid [periplasm]

22. 2-hydroxy-atorvastatin-acid / ortho-hydroxy-atorvastatin acid diffusion extracellular to periplasm
   2-hydroxy-atorvastatin-acid / ortho-hydroxy-atorvastatin acid [extracellular space] <-> 2-hydroxy-atorvastatin-acid / ortho-hydroxy-atorvastatin acid [periplasm]

23. 2-hydroxy-atorvastatin-lactone-glucuronide diffusion extracellular to periplasm
   2-hydroxy-atorvastatin-lactone-glucuronide [extracellular space] <-> 2-hydroxy-atorvastatin-lactone-glucuronide [periplasm]

24. Glucuronate transport in via proton symport 2-hydroxy-atorvastatin-lactone-glucuronide, periplasmatic
   2-hydroxy-atorvastatin-lactone-glucuronide [periplasm] + H+ [periplasm] -> 2-hydroxy-atorvastatin-lactone-glucuronide [cytosol] + H+ [cytosol]

25. beta-glucuronidase reaction product export 2-hydroxy-atorvastatin-lactone / ortho-hydroxy-atorvastatin lactone, periplasmatic
   2-hydroxy-atorvastatin-lactone / ortho-hydroxy-atorvastatin lactone [cytosol] -> 2-hydroxy-atorvastatin-lactone / ortho-hydroxy-atorvastatin lactone [periplasm]

26. 2-hydroxy-atorvastatin-lactone / ortho-hydroxy-atorvastatin lactone diffusion extracellular to periplasm
   2-hydroxy-atorvastatin-lactone / ortho-hydroxy-atorvastatin lactone [extracellular space] <-> 2-hydroxy-atorvastatin-lactone / ortho-hydroxy-atorvastatin lactone [periplasm]

27. 2-hydroxy S-ibuprofen-glucuronide diffusion extracellular to periplasm
   2-hydroxy S-ibuprofen-glucuronide [extracellular space] <-> 2-hydroxy S-ibuprofen-glucuronide [periplasm]

28. Glucuronate transport in via proton symport (in),2-hydroxy S-ibuprofen-glucuronide, periplasmatic
   2-hydroxy S-ibuprofen-glucuronide [periplasm] + H+ [periplasm] -> 2-hydroxy S-ibuprofen-glucuronide [cytosol] + H+ [cytosol]

29. beta-glucuronidase reaction product export,2-hydroxy-S-ibuprofen, periplasmatic
   2-hydroxy-S-ibuprofen [cytosol] -> 2-hydroxy-S-ibuprofen [periplasm]

30. 2-hydroxy-S-ibuprofen diffusion extracellular to periplasm
   2-hydroxy-S-ibuprofen [extracellular space] <-> 2-hydroxy-S-ibuprofen [periplasm]

31. 2-Oxobutanoate diffusion extracellular to periplasm
   2-Oxobutanoate [extracellular space] <-> 2-Oxobutanoate [periplasm]

32. 2-Oxobutanoate transport via proton symport, reversible, periplasmatic
   2-Oxobutanoate [periplasm] + H+ [periplasm] <-> 2-Oxobutanoate [cytosol] + H+ [cytosol]

33. 2-Hydroxy Carbamazepine Glucuronide diffusion extracellular to periplasm
   2-Hydroxy Carbamazepine Glucuronide [extracellular space] <-> 2-Hydroxy Carbamazepine Glucuronide [periplasm]

34. Glucuronate transport in via proton symport 2-Hydroxy Carbamazepine Glucuronide, periplasmatic
   2-Hydroxy Carbamazepine Glucuronide [periplasm] + H+ [periplasm] -> 2-Hydroxy Carbamazepine Glucuronide [cytosol] + H+ [cytosol]

35. beta-glucuronidase reaction product export 2-Hydroxycarbamazepine, periplasmatic
   2-Hydroxycarbamazepine [cytosol] -> 2-Hydroxycarbamazepine [periplasm]

36. 2-Hydroxycarbamazepine diffusion extracellular to periplasm
   2-Hydroxycarbamazepine [extracellular space] <-> 2-Hydroxycarbamazepine [periplasm]

37. 2-Hydroxymetronidazole Glucuronide diffusion extracellular to periplasm
   2-Hydroxymetronidazole Glucuronide [extracellular space] <-> 2-Hydroxymetronidazole Glucuronide [periplasm]

38. Glucuronate transport in via proton symport 2-Hydroxymetronidazole Glucuronide, periplasmatic
   2-Hydroxymetronidazole Glucuronide [periplasm] + H+ [periplasm] -> 2-Hydroxymetronidazole Glucuronide [cytosol] + H+ [cytosol]

39. beta-glucuronidase reaction product export 2-Hydroxymetronidazole, periplasmatic
   2-Hydroxymetronidazole [cytosol] -> 2-Hydroxymetronidazole [periplasm]

40. 2-Hydroxymetronidazole diffusion extracellular to periplasm
   2-Hydroxymetronidazole [extracellular space] <-> 2-Hydroxymetronidazole [periplasm]

41. (3,4-dihydroxyphenyl)acetate diffusion extracellular to periplasm
   (3,4-dihydroxyphenyl)acetate [extracellular space] <-> (3,4-dihydroxyphenyl)acetate [periplasm]

42. (3,4-dihydroxyphenyl)acetate transport in via proton symport reversible, periplasmatic
   (3,4-dihydroxyphenyl)acetate [periplasm] + H+ [periplasm] <-> (3,4-dihydroxyphenyl)acetate [cytosol] + H+ [cytosol]

43. L-dopa diffusion extracellular to periplasm
   L-dopa [extracellular space] <-> L-dopa [periplasm]

44. L-Dopa/Dopamine antiport, periplasmatic
   L-dopa [periplasm] + Dopamine [cytosol] <-> L-dopa [cytosol] + Dopamine [periplasm]

45. Dopamine diffusion extracellular to periplasm
   Dopamine [extracellular space] <-> Dopamine [periplasm]

46. 3-hydroxy S-ibuprofen-glucuronide diffusion extracellular to periplasm
   3-hydroxy S-ibuprofen-glucuronide [extracellular space] <-> 3-hydroxy S-ibuprofen-glucuronide [periplasm]

47. Glucuronate transport in via proton symport (in),3-hydroxy S-ibuprofen-glucuronide, periplasmatic
   3-hydroxy S-ibuprofen-glucuronide [periplasm] + H+ [periplasm] -> 3-hydroxy S-ibuprofen-glucuronide [cytosol] + H+ [cytosol]

48. beta-glucuronidase reaction product export,3-hydroxy S-ibuprofen, periplasmatic
   3-hydroxy S-ibuprofen [cytosol] -> 3-hydroxy S-ibuprofen [periplasm]

49. 3-hydroxy S-ibuprofen diffusion extracellular to periplasm
   3-hydroxy S-ibuprofen [extracellular space] <-> 3-hydroxy S-ibuprofen [periplasm]

50. 3-Hydroxyphenylacetate diffusion extracellular to periplasm
   3-Hydroxyphenylacetate [extracellular space] <-> 3-Hydroxyphenylacetate [periplasm]

51. 3-Hydroxyphenylacetate transport in via proton symport reversible, periplasmatic
   3-Hydroxyphenylacetate [periplasm] + H+ [periplasm] <-> 3-Hydroxyphenylacetate [cytosol] + H+ [cytosol]

52. beta-glucuronidase reaction product export 3-methoxy-acetaminophen, periplasmatic
   3-methoxy-acetaminophen [cytosol] -> 3-methoxy-acetaminophen [periplasm]

53. 3-methoxy-acetaminophen diffusion extracellular to periplasm
   3-methoxy-acetaminophen [extracellular space] <-> 3-methoxy-acetaminophen [periplasm]

54. 3-Hydroxy Carbamazepine Glucuronide diffusion extracellular to periplasm
   3-Hydroxy Carbamazepine Glucuronide [extracellular space] <-> 3-Hydroxy Carbamazepine Glucuronide [periplasm]

55. Glucuronate transport in via proton symport 3-Hydroxy Carbamazepine Glucuronide, periplasmatic
   3-Hydroxy Carbamazepine Glucuronide [periplasm] + H+ [periplasm] -> 3-Hydroxy Carbamazepine Glucuronide [cytosol] + H+ [cytosol]

56. beta-glucuronidase reaction product export 3-Hydroxycarbamazepine, periplasmatic
   3-Hydroxycarbamazepine [cytosol] -> 3-Hydroxycarbamazepine [periplasm]

57. 3-Hydroxycarbamazepine diffusion extracellular to periplasm
   3-Hydroxycarbamazepine [extracellular space] <-> 3-Hydroxycarbamazepine [periplasm]

58. 3-Hydroxydesloratadine Glucuronide diffusion extracellular to periplasm
   3-Hydroxydesloratadine Glucuronide [extracellular space] <-> 3-Hydroxydesloratadine Glucuronide [periplasm]

59. Glucuronate transport in via proton symport 3-Hydroxydesloratadine Glucuronide, periplasmatic
   3-Hydroxydesloratadine Glucuronide [periplasm] + H+ [periplasm] -> 3-Hydroxydesloratadine Glucuronide [cytosol] + H+ [cytosol]

60. beta-glucuronidase reaction product export 3-Hydroxydesloratadine, periplasmatic
   3-Hydroxydesloratadine [cytosol] -> 3-Hydroxydesloratadine [periplasm]

61. 3-Hydroxydesloratadine diffusion extracellular to periplasm
   3-Hydroxydesloratadine [extracellular space] <-> 3-Hydroxydesloratadine [periplasm]

62. 3-Hydroxy N-Desethylamiodarone Glucuronide (3-Hydroxy_MDEA_Glc) (M15) diffusion extracellular to periplasm
   3-Hydroxy N-Desethylamiodarone Glucuronide (3-Hydroxy_MDEA_Glc) (M15) [extracellular space] <-> 3-Hydroxy N-Desethylamiodarone Glucuronide (3-Hydroxy_MDEA_Glc) (M15) [periplasm]

63. Glucuronate transport in via proton symport 3-Hydroxy N-Desethylamiodarone Glucuronide (3-Hydroxy_MDEA_Glc) (M15), periplasmatic
   3-Hydroxy N-Desethylamiodarone Glucuronide (3-Hydroxy_MDEA_Glc) (M15) [periplasm] + H+ [periplasm] -> 3-Hydroxy N-Desethylamiodarone Glucuronide (3-Hydroxy_MDEA_Glc) (M15) [cytosol] + H+ [cytosol]

64. beta-glucuronidase reaction product export 3-Hydroxy N-Desethylamiodarone (3-Hydroxy_MDEA) (M8), periplasmatic
   3-Hydroxy N-Desethylamiodarone (3-Hydroxy_MDEA) (M8) [cytosol] -> 3-Hydroxy N-Desethylamiodarone (3-Hydroxy_MDEA) (M8) [periplasm]

65. 3-Hydroxy N-Desethylamiodarone (3-Hydroxy_MDEA) (M8) diffusion extracellular to periplasm
   3-Hydroxy N-Desethylamiodarone (3-Hydroxy_MDEA) (M8) [extracellular space] <-> 3-Hydroxy N-Desethylamiodarone (3-Hydroxy_MDEA) (M8) [periplasm]

66. 3-Hydroxymorphinan O-Glucuronide diffusion extracellular to periplasm
   3-Hydroxymorphinan O-Glucuronide [extracellular space] <-> 3-Hydroxymorphinan O-Glucuronide [periplasm]

67. Glucuronate transport in via proton symport 3-Hydroxymorphinan O-Glucuronide, periplasmatic
   3-Hydroxymorphinan O-Glucuronide [periplasm] + H+ [periplasm] -> 3-Hydroxymorphinan O-Glucuronide [cytosol] + H+ [cytosol]

68. beta-glucuronidase reaction product export 3-Hydroxymorphinan, periplasmatic
   3-Hydroxymorphinan [cytosol] -> 3-Hydroxymorphinan [periplasm]

69. 3-Hydroxymorphinan diffusion extracellular to periplasm
   3-Hydroxymorphinan [extracellular space] <-> 3-Hydroxymorphinan [periplasm]

70. 4-Aminobutanoate diffusion extracellular to periplasm
   4-Aminobutanoate [extracellular space] <-> 4-Aminobutanoate [periplasm]

71. 4-aminobutyrate reversible transport in via proton symport, irreversible, periplasmatic
   4-Aminobutanoate [periplasm] + H+ [periplasm] -> 4-Aminobutanoate [cytosol] + H+ [cytosol]

72. 4-aminobutyrate/glutamate antiport, periplasmatic
   4-Aminobutanoate [cytosol] + L-glutamate [periplasm] <-> 4-Aminobutanoate [periplasm] + L-glutamate [cytosol]

73. 4-Aminobenzoate diffusion extracellular to periplasm
   4-Aminobenzoate [extracellular space] <-> 4-Aminobenzoate [periplasm]

74. 4-aminobenzoic acid transport via proton symport, periplasmatic
   4-Aminobenzoate [periplasm] + H+ [periplasm] -> 4-Aminobenzoate [cytosol] + H+ [cytosol]

75. 4-Dehydroxytempol 1-O-Glucuronide diffusion extracellular to periplasm
   4-Dehydroxytempol 1-O-Glucuronide [extracellular space] <-> 4-Dehydroxytempol 1-O-Glucuronide [periplasm]

76. Glucuronate transport in via proton symport 4-Dehydroxytempol 1-O-Glucuronide, periplasmatic
   4-Dehydroxytempol 1-O-Glucuronide [periplasm] + H+ [periplasm] -> 4-Dehydroxytempol 1-O-Glucuronide [cytosol] + H+ [cytosol]

77. beta-glucuronidase reaction product export 4-Dehydroxytempol, periplasmatic
   4-Dehydroxytempol [cytosol] -> 4-Dehydroxytempol [periplasm]

78. 4-Dehydroxytempol diffusion extracellular to periplasm
   4-Dehydroxytempol [extracellular space] <-> 4-Dehydroxytempol [periplasm]

79. 4-OH-midazolam-glucuronide diffusion extracellular to periplasm
   4-OH-midazolam-glucuronide [extracellular space] <-> 4-OH-midazolam-glucuronide [periplasm]

80. Glucuronate transport in via proton symport 4-OH-midazolam-glucuronide, periplasmatic
   4-OH-midazolam-glucuronide [periplasm] + H+ [periplasm] -> 4-OH-midazolam-glucuronide [cytosol] + H+ [cytosol]

81. beta-glucuronidase reaction product export 4-OH-midazolam, periplasmatic
   4-OH-midazolam [cytosol] -> 4-OH-midazolam [periplasm]

82. 4-OH-midazolam diffusion extracellular to periplasm
   4-OH-midazolam [extracellular space] <-> 4-OH-midazolam [periplasm]

83. 4-Hydroxydiclofenac Glucuronide diffusion extracellular to periplasm
   4-Hydroxydiclofenac Glucuronide [extracellular space] <-> 4-Hydroxydiclofenac Glucuronide [periplasm]

84. Glucuronate transport in via proton symport 4-Hydroxydiclofenac Glucuronide, periplasmatic
   4-Hydroxydiclofenac Glucuronide [periplasm] + H+ [periplasm] -> 4-Hydroxydiclofenac Glucuronide [cytosol] + H+ [cytosol]

85. beta-glucuronidase reaction product export 4-Hydroxydiclofenac, periplasmatic
   4-Hydroxydiclofenac [cytosol] -> 4-Hydroxydiclofenac [periplasm]

86. 4-Hydroxydiclofenac diffusion extracellular to periplasm
   4-Hydroxydiclofenac [extracellular space] <-> 4-Hydroxydiclofenac [periplasm]

87. 4-Hydroxybenzyl Ketoprofen Glucuronide diffusion extracellular to periplasm
   4-Hydroxybenzyl Ketoprofen Glucuronide [extracellular space] <-> 4-Hydroxybenzyl Ketoprofen Glucuronide [periplasm]

88. Glucuronate transport in via proton symport 4-Hydroxybenzyl Ketoprofen Glucuronide, periplasmatic
   4-Hydroxybenzyl Ketoprofen Glucuronide [periplasm] + H+ [periplasm] -> 4-Hydroxybenzyl Ketoprofen Glucuronide [cytosol] + H+ [cytosol]

89. beta-glucuronidase reaction product export 4-Hydroxybenzyl Ketoprofen, periplasmatic
   4-Hydroxybenzyl Ketoprofen [cytosol] -> 4-Hydroxybenzyl Ketoprofen [periplasm]

90. 4-Hydroxybenzyl Ketoprofen diffusion extracellular to periplasm
   4-Hydroxybenzyl Ketoprofen [extracellular space] <-> 4-Hydroxybenzyl Ketoprofen [periplasm]

91. 4-Hydroxy Levamisole Glucuronide diffusion extracellular to periplasm
   4-Hydroxy Levamisole Glucuronide [extracellular space] <-> 4-Hydroxy Levamisole Glucuronide [periplasm]

92. Glucuronate transport in via proton symport 4-Hydroxy Levamisole Glucuronide, periplasmatic
   4-Hydroxy Levamisole Glucuronide [periplasm] + H+ [periplasm] -> 4-Hydroxy Levamisole Glucuronide [cytosol] + H+ [cytosol]

93. beta-glucuronidase reaction product export 4-Hydroxy Levamisole (M1), periplasmatic
   4-Hydroxy Levamisole (M1) [cytosol] -> 4-Hydroxy Levamisole (M1) [periplasm]

94. 4-Hydroxy Levamisole (M1) diffusion extracellular to periplasm
   4-Hydroxy Levamisole (M1) [extracellular space] <-> 4-Hydroxy Levamisole (M1) [periplasm]

95. 4-Hydroxymethamphetamine Glucuronide diffusion extracellular to periplasm
   4-Hydroxymethamphetamine Glucuronide [extracellular space] <-> 4-Hydroxymethamphetamine Glucuronide [periplasm]

96. Glucuronate transport in via proton symport 4-Hydroxymethamphetamine Glucuronide, periplasmatic
   4-Hydroxymethamphetamine Glucuronide [periplasm] + H+ [periplasm] -> 4-Hydroxymethamphetamine Glucuronide [cytosol] + H+ [cytosol]

97. beta-glucuronidase reaction product export 4-Hydroxymethamphetamine, periplasmatic
   4-Hydroxymethamphetamine [cytosol] -> 4-Hydroxymethamphetamine [periplasm]

98. 4-Hydroxymethamphetamine diffusion extracellular to periplasm
   4-Hydroxymethamphetamine [extracellular space] <-> 4-Hydroxymethamphetamine [periplasm]

99. 4-Hydroxypropranolol Glucuronide diffusion extracellular to periplasm
   4-Hydroxypropranolol Glucuronide [extracellular space] <-> 4-Hydroxypropranolol Glucuronide [periplasm]

100. Glucuronate transport in via proton symport 4-Hydroxypropranolol Glucuronide, periplasmatic
   4-Hydroxypropranolol Glucuronide [periplasm] + H+ [periplasm] -> 4-Hydroxypropranolol Glucuronide [cytosol] + H+ [cytosol]

101. beta-glucuronidase reaction product export 4-Hydroxypropanolol, periplasmatic
   4-Hydroxypropanolol [cytosol] -> 4-Hydroxypropanolol [periplasm]

102. 4-Hydroxypropanolol diffusion extracellular to periplasm
   4-Hydroxypropanolol [extracellular space] <-> 4-Hydroxypropanolol [periplasm]

103. 4-Hydroxy Triazolam Glucuronide diffusion extracellular to periplasm
   4-Hydroxy Triazolam Glucuronide [extracellular space] <-> 4-Hydroxy Triazolam Glucuronide [periplasm]

104. Glucuronate transport in via proton symport 4-Hydroxy Triazolam Glucuronide, periplasmatic
   4-Hydroxy Triazolam Glucuronide [periplasm] + H+ [periplasm] -> 4-Hydroxy Triazolam Glucuronide [cytosol] + H+ [cytosol]

105. beta-glucuronidase reaction product export 4-Hydroxytriazolam, periplasmatic
   4-Hydroxytriazolam [cytosol] -> 4-Hydroxytriazolam [periplasm]

106. 4-Hydroxytriazolam diffusion extracellular to periplasm
   4-Hydroxytriazolam [extracellular space] <-> 4-Hydroxytriazolam [periplasm]

107. 4-Hydroxyvoriconazole Glucuronide diffusion extracellular to periplasm
   4-Hydroxyvoriconazole Glucuronide [extracellular space] <-> 4-Hydroxyvoriconazole Glucuronide [periplasm]

108. Glucuronate transport in via proton symport 4-Hydroxyvoriconazole Glucuronide, periplasmatic
   4-Hydroxyvoriconazole Glucuronide [periplasm] + H+ [periplasm] -> 4-Hydroxyvoriconazole Glucuronide [cytosol] + H+ [cytosol]

109. beta-glucuronidase reaction product export 4-Hydroxyvoriconazole, periplasmatic
   4-Hydroxyvoriconazole [cytosol] -> 4-Hydroxyvoriconazole [periplasm]

110. 4-Hydroxyvoriconazole diffusion extracellular to periplasm
   4-Hydroxyvoriconazole [extracellular space] <-> 4-Hydroxyvoriconazole [periplasm]

111. 5-aminosalicylic acid (Mesalamine) diffusion extracellular to periplasm
   5-Aminosalicylic Acid (Mesalamine) [extracellular space] <-> 5-Aminosalicylic Acid (Mesalamine) [periplasm]

112. 5-aminosalicylic acid permease, periplasmatic
   5-Aminosalicylic Acid (Mesalamine) [periplasm] <-> 5-Aminosalicylic Acid (Mesalamine) [cytosol]

113. 5-Fluorouracil diffusion extracellular to periplasm
   5-Fluorouracil [extracellular space] <-> 5-Fluorouracil [periplasm]

114. 5-Fluorouracil transport via Faciliated Diffusion, periplasmatic
   5-Fluorouracil [periplasm] <-> 5-Fluorouracil [cytosol]

115. 5-Methyltetrahydrofolate diffusion extracellular to periplasm
   5-Methyltetrahydrofolate [extracellular space] <-> 5-Methyltetrahydrofolate [periplasm]

116. 5-hydroxy-fluvastatin-glucuronide diffusion extracellular to periplasm
   5-hydroxy-fluvastatin-glucuronide [extracellular space] <-> 5-hydroxy-fluvastatin-glucuronide [periplasm]

117. Glucuronate transport in via proton symport 5-hydroxy-fluvastatin-glucuronide, periplasmatic
   5-hydroxy-fluvastatin-glucuronide [periplasm] + H+ [periplasm] -> 5-hydroxy-fluvastatin-glucuronide [cytosol] + H+ [cytosol]

118. beta-glucuronidase reaction product export 5-hydroxy-fluvastatin, periplasmatic
   5-hydroxy-fluvastatin [cytosol] -> 5-hydroxy-fluvastatin [periplasm]

119. 5-hydroxy-fluvastatin diffusion extracellular to periplasm
   5-hydroxy-fluvastatin [extracellular space] <-> 5-hydroxy-fluvastatin [periplasm]

120. 5-Hydroxy-Sulfapyridine-O-Glucuronide diffusion extracellular to periplasm
   5-Hydroxy-Sulfapyridine-O-Glucuronide [extracellular space] <-> 5-Hydroxy-Sulfapyridine-O-Glucuronide [periplasm]

121. Glucuronate transport in via proton symport 5-Hydroxy-Sulfapyridine-O-Glucuronide, periplasmatic
   5-Hydroxy-Sulfapyridine-O-Glucuronide [periplasm] + H+ [periplasm] -> 5-Hydroxy-Sulfapyridine-O-Glucuronide [cytosol] + H+ [cytosol]

122. beta-glucuronidase reaction product export 5-Hydroxy-Sulfapyridine, periplasmatic
   5-Hydroxy-Sulfapyridine [cytosol] -> 5-Hydroxy-Sulfapyridine [periplasm]

123. 5-Hydroxy-Sulfapyridine diffusion extracellular to periplasm
   5-Hydroxy-Sulfapyridine [extracellular space] <-> 5-Hydroxy-Sulfapyridine [periplasm]

124. 6-beta-OH-gliclazide-glucuronide diffusion extracellular to periplasm
   6-beta-OH-gliclazide-glucuronide [extracellular space] <-> 6-beta-OH-gliclazide-glucuronide [periplasm]

125. Glucuronate transport in via proton symport 6-beta-OH-gliclazide-glucuronide, periplasmatic
   6-beta-OH-gliclazide-glucuronide [periplasm] + H+ [periplasm] -> 6-beta-OH-gliclazide-glucuronide [cytosol] + H+ [cytosol]

126. beta-glucuronidase reaction product export 6-beta-OH-gliclazide, periplasmatic
   6-beta-OH-gliclazide [cytosol] -> 6-beta-OH-gliclazide [periplasm]

127. 6-beta-OH-gliclazide diffusion extracellular to periplasm
   6-beta-OH-gliclazide [extracellular space] <-> 6-beta-OH-gliclazide [periplasm]

128. 6-hydroxy-fluvastatin-glucuronide diffusion extracellular to periplasm
   6-hydroxy-fluvastatin-glucuronide [extracellular space] <-> 6-hydroxy-fluvastatin-glucuronide [periplasm]

129. Glucuronate transport in via proton symport 6-hydroxy-fluvastatin-glucuronide, periplasmatic
   6-hydroxy-fluvastatin-glucuronide [periplasm] + H+ [periplasm] -> 6-hydroxy-fluvastatin-glucuronide [cytosol] + H+ [cytosol]

130. beta-glucuronidase reaction product export 6-hydroxy-fluvastatin, periplasmatic
   6-hydroxy-fluvastatin [cytosol] -> 6-hydroxy-fluvastatin [periplasm]

131. 6-hydroxy-fluvastatin diffusion extracellular to periplasm
   6-hydroxy-fluvastatin [extracellular space] <-> 6-hydroxy-fluvastatin [periplasm]

132. 7-Aminoclonazepam diffusion extracellular to periplasm
   7-Aminoclonazepam [extracellular space] <-> 7-Aminoclonazepam [periplasm]

133. 7-beta-OH-gliclazide-glucuronide diffusion extracellular to periplasm
   7-beta-OH-gliclazide-glucuronide [extracellular space] <-> 7-beta-OH-gliclazide-glucuronide [periplasm]

134. Glucuronate transport in via proton symport (in),7-beta-OH-gliclazide-glucuronide, periplasmatic
   7-beta-OH-gliclazide-glucuronide [periplasm] + H+ [periplasm] -> 7-beta-OH-gliclazide-glucuronide [cytosol] + H+ [cytosol]

135. beta-glucuronidase reaction product export,7-beta-OH-gliclazide, periplasmatic
   7-beta-OH-gliclazide [cytosol] -> 7-beta-OH-gliclazide [periplasm]

136. 7-beta-OH-gliclazide diffusion extracellular to periplasm
   7-beta-OH-gliclazide [extracellular space] <-> 7-beta-OH-gliclazide [periplasm]

137. 7-Dehydrochenodeoxycholate diffusion extracellular to periplasm
   7-Dehydrochenodeoxycholate [extracellular space] <-> 7-Dehydrochenodeoxycholate [periplasm]

138. 3alpha,12alpha-Dihydroxy-7-oxo-5beta-cholanate diffusion extracellular to periplasm
   3alpha,12alpha-Dihydroxy-7-oxo-5beta-cholanate [extracellular space] <-> 3alpha,12alpha-Dihydroxy-7-oxo-5beta-cholanate [periplasm]

139. Bile acid transport, 7-Dehydrocholate, periplasmatic
   3alpha,12alpha-Dihydroxy-7-oxo-5beta-cholanate [periplasm] + H+ [periplasm] <-> 3alpha,12alpha-Dihydroxy-7-oxo-5beta-cholanate [cytosol] + H+ [cytosol]

140. 7-hydroxy-Efavirenz Glucuronide diffusion extracellular to periplasm
   7-hydroxy-Efavirenz Glucuronide [extracellular space] <-> 7-hydroxy-Efavirenz Glucuronide [periplasm]

141. Glucuronate transport in via proton symport 7-hydroxy-Efavirenz Glucuronide, periplasmatic
   7-hydroxy-Efavirenz Glucuronide [periplasm] + H+ [periplasm] -> 7-hydroxy-Efavirenz Glucuronide [cytosol] + H+ [cytosol]

142. beta-glucuronidase reaction product export 7-hydroxy-Efavirenz, periplasmatic
   7-hydroxy-Efavirenz [cytosol] -> 7-hydroxy-Efavirenz [periplasm]

143. 7-hydroxy-Efavirenz diffusion extracellular to periplasm
   7-hydroxy-Efavirenz [extracellular space] <-> 7-hydroxy-Efavirenz [periplasm]

144. 8,14-Dihydroxyefavirenz Glucuronide diffusion extracellular to periplasm
   8,14-Dihydroxyefavirenz Glucuronide [extracellular space] <-> 8,14-Dihydroxyefavirenz Glucuronide [periplasm]

145. Glucuronate transport in via proton symport 8 14-Dihydroxyefavirenz Glucuronide, periplasmatic
   8,14-Dihydroxyefavirenz Glucuronide [periplasm] + H+ [periplasm] -> 8,14-Dihydroxyefavirenz Glucuronide [cytosol] + H+ [cytosol]

146. beta-glucuronidase reaction product export 8 14-Dihydroxyefavirenz, periplasmatic
   8,14-Dihydroxyefavirenz [cytosol] -> 8,14-Dihydroxyefavirenz [periplasm]

147. 8,14-Dihydroxyefavirenz diffusion extracellular to periplasm
   8,14-Dihydroxyefavirenz [extracellular space] <-> 8,14-Dihydroxyefavirenz [periplasm]

148. 8-hydroxy-Efavirenz Glucuronide diffusion extracellular to periplasm
   8-hydroxy-Efavirenz Glucuronide [extracellular space] <-> 8-hydroxy-Efavirenz Glucuronide [periplasm]

149. Glucuronate transport in via proton symport 8-hydroxy-Efavirenz Glucuronide, periplasmatic
   8-hydroxy-Efavirenz Glucuronide [periplasm] + H+ [periplasm] -> 8-hydroxy-Efavirenz Glucuronide [cytosol] + H+ [cytosol]

150. beta-glucuronidase reaction product export 8-hydroxy-Efavirenz, periplasmatic
   8-hydroxy-Efavirenz [cytosol] -> 8-hydroxy-Efavirenz [periplasm]

151. 8-hydroxy-Efavirenz diffusion extracellular to periplasm
   8-hydroxy-Efavirenz [extracellular space] <-> 8-hydroxy-Efavirenz [periplasm]

152. N-Acetyl-5-Aminosalicylic Acid permease, periplasmatic
   N-Acetyl-5-Aminosalicylic Acid [cytosol] <-> N-Acetyl-5-Aminosalicylic Acid [periplasm]

153. N-Acetyl-5-Aminosalicylic Acid diffusion extracellular to periplasm
   N-Acetyl-5-Aminosalicylic Acid [extracellular space] <-> N-Acetyl-5-Aminosalicylic Acid [periplasm]

154. acetoacetate diffusion extracellular to periplasm
   Acetoacetate [extracellular space] <-> Acetoacetate [periplasm]

155. Acetoacetate Transport via Proton Symport, periplasmatic
   Acetoacetate [periplasm] + H+ [periplasm] <-> Acetoacetate [cytosol] + H+ [cytosol]

156. acetaldehyde diffusion extracellular to periplasm
   Acetaldehyde [extracellular space] <-> Acetaldehyde [periplasm]

157. Acetaldehyde Reversible Transport, periplasmatic
   Acetaldehyde [periplasm] <-> Acetaldehyde [cytosol]

158. N-acetyl-D-glucosamine diffusion extracellular to periplasm
   N-acetyl-D-glucosamine [extracellular space] <-> N-acetyl-D-glucosamine [periplasm]

159. N-Acetyl-D-glucosamine transport via PEP:Pyr PTS, periplasmatic
   N-acetyl-D-glucosamine [periplasm] + Phosphoenolpyruvate [cytosol] -> N-acetyl-D-glucosamine 6-phosphate(2-) [cytosol] + Pyruvate [cytosol]

160. N-Acetylisoniazid permease, periplasmatic
   N-Acetylisoniazid [cytosol] <-> N-Acetylisoniazid [periplasm]

161. N-Acetylisoniazid diffusion extracellular to periplasm
   N-Acetylisoniazid [extracellular space] <-> N-Acetylisoniazid [periplasm]

162. Acetaminophen glucuronide diffusion extracellular to periplasm
   Acetaminophen glucuronide [extracellular space] <-> Acetaminophen glucuronide [periplasm]

163. Glucuronate transport in via proton symport Acetaminophen glucuronide, periplasmatic
   Acetaminophen glucuronide [periplasm] + H+ [periplasm] -> Acetaminophen glucuronide [cytosol] + H+ [cytosol]

164. Acetaminophen Glucuronide diffusion extracellular to periplasm
   Acetaminophen Glucuronide [extracellular space] <-> Acetaminophen Glucuronide [periplasm]

165. Glucuronate transport in via proton symport Acetaminophen Glucuronide, periplasmatic
   Acetaminophen Glucuronide [periplasm] + H+ [periplasm] -> Acetaminophen Glucuronide [cytosol] + H+ [cytosol]

166. beta-glucuronidase reaction product export Acetaminophen, periplasmatic
   acetaminophen/ paracetamol [cytosol] -> acetaminophen/ paracetamol [periplasm]

167. acetaminophen/ paracetamol diffusion extracellular to periplasm
   acetaminophen/ paracetamol [extracellular space] <-> acetaminophen/ paracetamol [periplasm]

168. Acetyl 4-Aminobenzoylglycine Glucuronide diffusion extracellular to periplasm
   Acetyl 4-Aminobenzoylglycine Glucuronide [extracellular space] <-> Acetyl 4-Aminobenzoylglycine Glucuronide [periplasm]

169. Glucuronate transport in via proton symport Acetyl 4-Aminobenzoylglycine Glucuronide, periplasmatic
   Acetyl 4-Aminobenzoylglycine Glucuronide [periplasm] + H+ [periplasm] -> Acetyl 4-Aminobenzoylglycine Glucuronide [cytosol] + H+ [cytosol]

170. beta-glucuronidase reaction product export Acetyl 4-Aminobenzoylglycine, periplasmatic
   Acetyl 4-Aminobenzoylglycine [cytosol] -> Acetyl 4-Aminobenzoylglycine [periplasm]

171. Acetyl 4-Aminobenzoylglycine diffusion extracellular to periplasm
   Acetyl 4-Aminobenzoylglycine [extracellular space] <-> Acetyl 4-Aminobenzoylglycine [periplasm]

172. acetate diffusion extracellular to periplasm
   Acetate [extracellular space] <-> Acetate [periplasm]

173. acetate transporter, periplasmatic
   Acetate [periplasm] <-> Acetate [cytosol]

174. Adenosine diffusion extracellular to periplasm
   Adenosine [extracellular space] <-> Adenosine [periplasm]

175. Adenosine Transport Cnt3, periplasmatic
   Adenosine [periplasm] + H+ [periplasm] <-> Adenosine [cytosol] + H+ [cytosol]

176. Adenosylcobalamin diffusion extracellular to periplasm
   Adenosylcobalamin [extracellular space] <-> Adenosylcobalamin [periplasm]

177. Adenosylcobalamin transport via ABC system, periplasmatic
   Adenosylcobalamin [periplasm] + ATP [cytosol] + H2O [cytosol] -> Adenosylcobalamin [cytosol] + ADP [cytosol] + H+ [cytosol] + phosphate [cytosol]

178. Release of B12 by SIMPle Diffusion, periplasmatic
   Adenosylcobalamin [cytosol] -> Adenosylcobalamin [periplasm]

179. 2-Oxoglutarate diffusion extracellular to periplasm
   2-Oxoglutarate [extracellular space] <-> 2-Oxoglutarate [periplasm]

180. 2-oxoglutarate reversible transport via symport, periplasmatic
   2-Oxoglutarate [periplasm] + H+ [periplasm] <-> 2-Oxoglutarate [cytosol] + H+ [cytosol]

181. L-alanyl-L-aspartate diffusion extracellular to periplasm
   L-alanyl-L-aspartate [extracellular space] <-> L-alanyl-L-aspartate [periplasm]

182. L-alanyl-L-aspartate transport via ABC system, periplasmatic
   L-alanyl-L-aspartate [periplasm] + ATP [cytosol] + H2O [cytosol] -> ADP [cytosol] + L-alanyl-L-aspartate [cytosol] + H+ [cytosol] + phosphate [cytosol]

183. L-alanyl-L-glutamine diffusion extracellular to periplasm
   L-alanyl-L-glutamine [extracellular space] <-> L-alanyl-L-glutamine [periplasm]

184. L-alanyl-L-glutamine transport via ABC system, periplasmatic
   L-alanyl-L-glutamine [periplasm] + ATP [cytosol] + H2O [cytosol] -> ADP [cytosol] + L-alanyl-L-glutamine [cytosol] + H+ [cytosol] + phosphate [cytosol]

185. L-alanyl-L-glutamate diffusion extracellular to periplasm
   L-alanyl-L-glutamate [extracellular space] <-> L-alanyl-L-glutamate [periplasm]

186. L-alanyl-L-glutamate transport via ABC system, periplasmatic
   L-alanyl-L-glutamate [periplasm] + ATP [cytosol] + H2O [cytosol] -> ADP [cytosol] + L-alanyl-L-glutamate [cytosol] + H+ [cytosol] + phosphate [cytosol]

187. L-alanylglycine diffusion extracellular to periplasm
   L-alanylglycine [extracellular space] <-> L-alanylglycine [periplasm]

188. L-alanylglycine transport via ABC system, periplasmatic
   L-alanylglycine [periplasm] + ATP [cytosol] + H2O [cytosol] -> ADP [cytosol] + L-alanylglycine [cytosol] + H+ [cytosol] + phosphate [cytosol]

189. L-alanyl-L-histidine diffusion extracellular to periplasm
   L-alanyl-L-histidine [extracellular space] <-> L-alanyl-L-histidine [periplasm]

190. L-alanyl-L-histidine transport via ABC system, periplasmatic
   L-alanyl-L-histidine [periplasm] + ATP [cytosol] + H2O [cytosol] -> ADP [cytosol] + L-alanyl-L-histidine [cytosol] + H+ [cytosol] + phosphate [cytosol]

191. L-alanyl-L-leucine diffusion extracellular to periplasm
   L-alanyl-L-leucine [extracellular space] <-> L-alanyl-L-leucine [periplasm]

192. L-alanyl-L-leucine transport via ABC system, periplasmatic
   L-alanyl-L-leucine [periplasm] + ATP [cytosol] + H2O [cytosol] -> ADP [cytosol] + L-alanyl-L-leucine [cytosol] + H+ [cytosol] + phosphate [cytosol]

193. L-alanyl-L-threonine diffusion extracellular to periplasm
   L-alanyl-L-threonine [extracellular space] <-> L-alanyl-L-threonine [periplasm]

194. L-alanyl-L-threonine transport via ABC system, periplasmatic
   L-alanyl-L-threonine [periplasm] + ATP [cytosol] + H2O [cytosol] -> ADP [cytosol] + L-alanyl-L-threonine [cytosol] + H+ [cytosol] + phosphate [cytosol]

195. D-alanine diffusion extracellular to periplasm
   D-alanine [extracellular space] <-> D-alanine [periplasm]

196. D-Alanine Transport via Proton Symport, periplasmatic
   D-alanine [periplasm] + H+ [periplasm] <-> D-alanine [cytosol] + H+ [cytosol]

197. L-alanine diffusion extracellular to periplasm
   L-alanine [extracellular space] <-> L-alanine [periplasm]

198. Transport of Alanine via Pat4, periplasmatic
   L-alanine [periplasm] <-> L-alanine [cytosol]

199. L-alanine transport in via proton symport, periplasmatic
   L-alanine [periplasm] + H+ [periplasm] -> L-alanine [cytosol] + H+ [cytosol]

200. Allantoin diffusion extracellular to periplasm
   Allantoin [extracellular space] <-> Allantoin [periplasm]

201. Allatoin transport in via proton symport, periplasmatic
   Allantoin [periplasm] + H+ [periplasm] <-> Allantoin [cytosol] + H+ [cytosol]

202. 4-Hydroxyalprazolam Glucuronide diffusion extracellular to periplasm
   4-Hydroxyalprazolam Glucuronide [extracellular space] <-> 4-Hydroxyalprazolam Glucuronide [periplasm]

203. Glucuronate transport in via proton symport 4-Hydroxyalprazolam Glucuronide, periplasmatic
   4-Hydroxyalprazolam Glucuronide [periplasm] + H+ [periplasm] -> 4-Hydroxyalprazolam Glucuronide [cytosol] + H+ [cytosol]

204. beta-glucuronidase reaction product export 4-Hydroxyalprazolam, periplasmatic
   4-Hydroxyalprazolam [cytosol] -> 4-Hydroxyalprazolam [periplasm]

205. 4-Hydroxyalprazolam diffusion extracellular to periplasm
   4-Hydroxyalprazolam [extracellular space] <-> 4-Hydroxyalprazolam [periplasm]

206. Alpha-Hydroxyalprazolam Glucuronide diffusion extracellular to periplasm
   Alpha-Hydroxyalprazolam Glucuronide [extracellular space] <-> Alpha-Hydroxyalprazolam Glucuronide [periplasm]

207. Glucuronate transport in via proton symport Alpha-Hydroxyalprazolam Glucuronide, periplasmatic
   Alpha-Hydroxyalprazolam Glucuronide [periplasm] + H+ [periplasm] -> Alpha-Hydroxyalprazolam Glucuronide [cytosol] + H+ [cytosol]

208. beta-glucuronidase reaction product export Alpha-Hydroxyalprazolam, periplasmatic
   Alpha-Hydroxyalprazolam [cytosol] -> Alpha-Hydroxyalprazolam [periplasm]

209. Alpha-Hydroxyalprazolam diffusion extracellular to periplasm
   Alpha-Hydroxyalprazolam [extracellular space] <-> Alpha-Hydroxyalprazolam [periplasm]

210. Desmethylalfentanil Glucuronide (AM14 Glucuronide) diffusion extracellular to periplasm
   Desmethylalfentanil Glucuronide (AM14 Glucuronide) [extracellular space] <-> Desmethylalfentanil Glucuronide (AM14 Glucuronide) [periplasm]

211. Glucuronate transport in via proton symport Desmethylalfentanil Glucuronide (AM14 Glucuronide), periplasmatic
   Desmethylalfentanil Glucuronide (AM14 Glucuronide) [periplasm] + H+ [periplasm] -> Desmethylalfentanil Glucuronide (AM14 Glucuronide) [cytosol] + H+ [cytosol]

212. beta-glucuronidase reaction product export Desmethylalfentanil (AM14), periplasmatic
   Desmethylalfentanil (AM14) [cytosol] -> Desmethylalfentanil (AM14) [periplasm]

213. Desmethylalfentanil (AM14) diffusion extracellular to periplasm
   Desmethylalfentanil (AM14) [extracellular space] <-> Desmethylalfentanil (AM14) [periplasm]

214. beta-glucuronidase reaction product export AM1c (cyclosporine), periplasmatic
   AM1c (cyclosporine) [cytosol] -> AM1c (cyclosporine) [periplasm]

215. AM1c (cyclosporine) diffusion extracellular to periplasm
   AM1c (cyclosporine) [extracellular space] <-> AM1c (cyclosporine) [periplasm]

Subsystem: Transport, periplasmatic